Toluene degradation in Thiomicrospira crunogena (strain XCL-2)
Subsystem of Path2Models BMID000000140611, a genome-scale metabolic model of Thiomicrospira crunogena (strain XCL-2). It holds 1 reaction and 1 gene.
The model assigns no subsystems; reactions are grouped by the KEGG pathway of their KEGG reaction, so a group may be only a fragment of its pathway. Arrows are two-way because the pipeline did not curate directions.

- H2O + 3-phenylphenol + NADP(+) <-> H(+) + dioxygen + NADPH + toluene in the intracellular. Toluene,NADPH:oxogen oxidoreductase (3-hydroxylating) (EC 1.14.13.-), encoded by Tcr_0895.